One subsystem of C_reinhardtii_iCre1355_auto (ankueken/concordant_complexes), a genome-scale metabolic model of Chlamydomonas reinhardtii: 44 reactions and 66 genes.

1. Pyruvate decarboxylase, chloroplast, EC 4.1.1.1
   2-(alpha-Hydroxyethyl)thiamine diphosphate -> Acetaldehyde + Thiamine diphosphate  (chloroplast)

2. Acetaldehyde dehydrogenase (acetylating), chloroplast, EC 1.2.1.10
   Acetaldehyde + CoA + NAD+ -> Acetyl-CoA + H+ + NADH  (chloroplast)
   Genes: Cre17.g746997.t1.1

3. malate synthase, chloroplast, EC 2.3.3.9
   Acetyl-CoA + Glyoxylate + H2O -> CoA + H+ + L-Malate  (chloroplast)
   Genes: Cre03.g144807.t1.1

4. malate dehydrogenase (oxaloacetate decarboxylating) (NADP+), EC 1.1.1.40
   L-Malate + NADP+ <-> CO2 + NADPH + Pyruvate  (chloroplast)
   Genes: Cre14.g629700.t1.1 or (Cre14.g629750.t1.1 or Cre14.g629750.t2.1) or Cre06.g251400.t1.2 or Cre14.g628650.t1.2 or Cre01.g022500.t1.2

5. L-lactate dehydrogenase, EC 1.1.1.27
   L-Lactate + NAD+ <-> H+ + NADH + Pyruvate  (chloroplast)

6. pyruvate formate lyase, EC 2.3.1.54
   CoA + Pyruvate -> Acetyl-CoA + Formate  (chloroplast)
   Genes: Cre01.g044800.t1.2

7. phosphotransacetylase, EC 2.3.1.8
   Acetyl-CoA + Phosphate <-> Acetyl phosphate + CoA  (chloroplast)
   Genes: (Cre17.g699000.t1.2 or Cre17.g699000.t2.1) or Cre09.g396650.t1.2

8. acetate kinase, chloroplast, EC 2.7.2.1, 2.7.2.15
   Acetate + ATP <-> Acetyl phosphate + ADP  (chloroplast)
   Genes: Cre17.g709850.t1.2 or Cre09.g396700.t1.2

9. Acylphosphatase, EC 3.6.1.7
   Acetyl phosphate + H2O -> Acetate + H+ + Phosphate  (chloroplast)
   Genes: Cre12.g541850.t1.2

10. Acetyl-CoA carboxylase, EC 6.4.1.2
   Acetyl-CoA + ATP + Bicarbonate -> ADP + Malonyl-CoA + Phosphate  (chloroplast)
   Genes: Cre17.g715250.t1.2 and (Cre12.g484000.t1.2 or Cre12.g519100.t1.2 or Cre08.g359350.t1.2)

11. 2-isopropylmalate synthase, chloroplast, EC 2.3.3.13
   3-Methyl-2-oxobutanoate + Acetyl-CoA + H2O -> 3-Carboxy-3-hydroxy-4-methylpentanoate + CoA + H+  (chloroplast)
   Genes: Cre06.g258733.t1.1 or Cre06.g258733.t2.1

12. pyruvate synthase, EC 1.2.7.1, 1.2.7.11
   CoA + 2 Oxidized ferredoxin + 3 H+ + Pyruvate -> Acetyl-CoA + CO2 + 2 Reduced ferredoxin  (chloroplast)
   Genes: (Cre02.g095137.t1.1 or Cre02.g095137.t2.1) and (Cre16.g658400.t1.2 or Cre17.g700950.t1.2 or Cre03.g183850.t1.2 or Cre06.g306350.t1.2 or (Cre07.g334800.t1.2 or Cre07.g334800.t2.1))

13. (FeFe)-hydrogenase, chloroplast, EC 1.12.7.2, 1.12.99.-
   2 Reduced ferredoxin <-> 2 Oxidized ferredoxin + 2 H+ + H2  (chloroplast)
   Genes: (Cre03.g199800.t1.1 or Cre09.g396600.t1.1) and (Cre16.g658400.t1.2 or Cre17.g700950.t1.2 or Cre03.g183850.t1.2 or Cre06.g306350.t1.2 or (Cre07.g334800.t1.2 or Cre07.g334800.t2.1))

14. alcohol dehydrogenase (ethanol, NADP), chloroplast, EC 1.1.1.1, 1.1.1.184, 1.1.1.2
   Acetaldehyde + H+ + NADPH -> Ethanol + NADP+  (chloroplast)
   Genes: Cre09.g394658.t1.1

15. Pyruvate decarboxylase, EC 4.1.1.1
   2-(alpha-Hydroxyethyl)thiamine diphosphate -> Acetaldehyde + Thiamine diphosphate  (mitochondria)
   Genes: Cre03.g165700.t1.1

16. alcohol dehydrogenase (ethanol: NAD), mitochondrial
   Acetaldehyde + H+ + NADH -> Ethanol + NAD+  (mitochondria)
   Genes: Cre16.g669125.t1.1 or Cre16.g669150.t1.2 or Cre17.g746997.t1.1

17. aldehyde dehydrogenase (acetaldehyde, NAD), mitochondrial
   Acetaldehyde + H2O + NAD+ -> Acetate + 2 H+ + NADH  (mitochondria)
   Genes: Cre12.g500150.t1.1

18. acetate kinase, mitochondrial, EC 2.7.2.1, 2.7.2.15
   Acetate + ATP <-> Acetyl phosphate + ADP  (mitochondria)
   Genes: Cre17.g709850.t1.2 or Cre09.g396700.t1.2

19. phosphotransacetylase, mitochondrial, EC 2.3.1.8
   Acetyl-CoA + Phosphate <-> Acetyl phosphate + CoA  (mitochondria)
   Genes: (Cre17.g699000.t1.2 or Cre17.g699000.t2.1) or Cre09.g396650.t1.2

20. malate synthase, glyoxysomal
   Acetyl-CoA + Glyoxylate + H2O -> CoA + H+ + L-Malate  (glyoxysome)
   Genes: Cre03.g144807.t1.1

21. aspartate aminotransferase
   2-Oxoglutarate + L-Aspartate <-> L-Glutamate + Oxaloacetate  (cytosol)
   Genes: Cre02.g097900.t1.2 or Cre09.g387726.t1.1 or Cre02.g147302.t1.1

22. phosphoenolpyruvate carboxykinase, EC 4.1.1.49
   ATP + Oxaloacetate -> ADP + CO2 + Phosphoenolpyruvate  (cytosol)
   Genes: Cre02.g141400.t1.2

23. (R)-Lactaldehyde:NAD+ oxidoreductase
   (R)-Lactaldehyde + NAD+ <-> H+ + Methylglyoxal + NADH  (cytosol)
   Genes: Cre16.g689700.t1.1

24. Lactoylglutathione lyase, EC 4.4.1.5
   Reduced glutathione + Methylglyoxal -> (R)-S-Lactoylglutathione  (cytosol)
   Genes: Cre10.g466500.t1.2 or (Cre16.g678200.t1.1 or Cre16.g678200.t2.1) or Cre04.g216100.t1.1

25. L-lactate dehydrogenase, mitochondria
   L-Lactate + NAD+ <-> H+ + NADH + Pyruvate  (mitochondria)

26. D-lactate dehydrogenase, EC 1.1.1.28
   D-Lactate + NAD+ <-> H+ + NADH + Pyruvate  (mitochondria)
   Genes: Cre07.g324550.t1.1

27. Formate C-acetyltransferase, mitochondrial, EC 2.3.1.54
   CoA + Pyruvate -> Acetyl-CoA + Formate  (mitochondria)
   Genes: Cre01.g044800.t1.2

28. malate synthase, mitochondrial, EC 2.3.3.9
   Acetyl-CoA + Glyoxylate + H2O -> CoA + H+ + L-Malate  (mitochondria)
   Genes: Cre03.g144807.t1.1

29. acetaldehyde-CoA dehydrogenase, mitochondrial
   Acetyl-CoA + 2 H+ + 2 NADH -> CoA + Ethanol + 2 NAD+  (mitochondria)
   Genes: Cre16.g669150.t1.2 or Cre17.g746997.t1.1

30. pyruvate carboxy-lyase (acetaldehyde-forming), EC 4.1.1.1
   H+ + Pyruvate -> Acetaldehyde + CO2  (mitochondria)
   Genes: Cre03.g165700.t1.1

31. Acetaldehyde dehydrogenase (acetylating), EC 1.2.1.10
   Acetaldehyde + CoA + NAD+ -> Acetyl-CoA + H+ + NADH  (cytosol)
   Genes: Cre17.g746997.t1.1

32. Acetyl-CoA C-acetyltransferase
   2 Acetyl-CoA -> Acetoacetyl-CoA + CoA  (cytosol)
   Genes: Cre02.g146050.t1.2

33. acetaldehyde-CoA dehydrogenase
   Acetyl-CoA + 2 H+ + 2 NADH -> CoA + Ethanol + 2 NAD+  (cytosol)
   Genes: Cre16.g669150.t1.2 or Cre17.g746997.t1.1

34. alcohol dehydrogenase (ethanol, NADP)
   Acetaldehyde + H+ + NADPH -> Ethanol + NADP+  (cytosol)
   Genes: Cre09.g394658.t1.1

35. alcohol dehydrogenase (ethanol: NAD)
   Acetaldehyde + H+ + NADH -> Ethanol + NAD+  (cytosol)
   Genes: Cre16.g669125.t1.1 or Cre16.g669150.t1.2 or Cre17.g746997.t1.1

36. aldehyde dehydrogenase (acetaldehyde, NAD)
   Acetaldehyde + H2O + NAD+ -> Acetate + 2 H+ + NADH  (cytosol)
   Genes: Cre12.g500150.t1.1

37. Hydroxyacylglutathione hydrolase, EC 3.1.2.6
   H2O + (R)-S-Lactoylglutathione -> Reduced glutathione + H+ + D-Lactate  (mitochondria)
   Genes: Cre12.g557700.t1.2 or (Cre06.g276450.t1.1 or Cre06.g276450.t2.1) or Cre06.g276350.t1.1

38. D-lactate dehydrogenase (cytochrome)
   2 Ferricytochrome c + D-Lactate -> 2 Ferrocytochrome c + 2 H+ + Pyruvate  (mitochondria)
   Genes: (Cre10.g434900.t1.1 or Cre08.g370550.t1.1) and (Cre12.g522600.t1.2 or Cre15.g638500.t1.2)

39. (R)-Lactaldehyde:NAD+ oxidoreductase (glutathione-formylating)
   Reduced glutathione + (R)-Lactaldehyde + NAD+ -> H+ + (R)-S-Lactoylglutathione + NADH  (cytosol)
   Genes: (Cre12.g543350.t1.1 or Cre12.g543350.t2.1 or Cre12.g543350.t3.1) or Cre12.g543400.t1.2 or Cre07.g321700.t1.2

40. L-lactate dehydrogenase (cytochrome)
   2 Ferricytochrome c + L-Lactate -> 2 Ferrocytochrome c + 2 H+ + Pyruvate  (mitochondria)
   Genes: (Cre09.g403200.t1.2 or Cre09.g403200.t2.1) and (Cre12.g522600.t1.2 or Cre15.g638500.t1.2)

41. L-Lactate dehydrogenase (ferricytochrome)
   2 Ferricytochrome c + L-Lactate -> 2 Ferrocytochrome c + 2 H+ + Pyruvate  (glyoxysome)
   Genes: Cre09.g403200.t1.2 or Cre09.g403200.t2.1

42. (FeFe)-hydrogenase, cytoplasm, EC 1.12.7.2, 1.12.99.-
   2 Reduced ferredoxin <-> 2 Oxidized ferredoxin + 2 H+ + H2  (cytosol)
   Genes: (Cre03.g199800.t1.1 or Cre09.g396600.t1.1) and (Cre01.g006100.t1.2 or Cre12.g487900.t1.2 or Cre06.g291650.t1.2)

43. (FeFe)-hydrogenase, mitochondria, EC 1.12.7.2, 1.12.99.-
   2 Reduced ferredoxin <-> 2 Oxidized ferredoxin + 2 H+ + H2  (mitochondria)
   Genes: (Cre03.g199800.t1.1 or Cre09.g396600.t1.1) and Cre12.g559950.t1.2

44. phosphoenolpyruvate carboxykinase, mitochondria, EC 4.1.1.49
   ATP + Oxaloacetate -> ADP + CO2 + Phosphoenolpyruvate  (mitochondria)
   Genes: Cre02.g141400.t1.2

Genes: Cre14.g629700.t1.1, Cre14.g629750.t1.1, Cre14.g629750.t2.1, Cre06.g251400.t1.2, Cre14.g628650.t1.2, Cre01.g022500.t1.2, Cre03.g165700.t1.1, Cre03.g144807.t1.1, Cre17.g709850.t1.2, Cre09.g396700.t1.2, Cre02.g097900.t1.2, Cre09.g387726.t1.1, Cre02.g147302.t1.1, Cre16.g689700.t1.1, Cre07.g324550.t1.1, Cre17.g699000.t1.2, Cre17.g699000.t2.1, Cre09.g396650.t1.2, Cre02.g146050.t1.2, Cre17.g746997.t1.1, Cre17.g715250.t1.2, Cre12.g484000.t1.2, Cre12.g519100.t1.2, Cre08.g359350.t1.2, Cre16.g669150.t1.2, Cre09.g394658.t1.1, Cre16.g669125.t1.1, Cre12.g500150.t1.1, Cre12.g541850.t1.2, Cre10.g434900.t1.1, Cre08.g370550.t1.1, Cre12.g522600.t1.2, Cre15.g638500.t1.2, Cre12.g557700.t1.2, Cre06.g276450.t1.1, Cre06.g276450.t2.1, Cre06.g276350.t1.1, Cre06.g258733.t1.1, Cre06.g258733.t2.1, Cre12.g543350.t1.1, Cre12.g543350.t2.1, Cre12.g543350.t3.1, Cre12.g543400.t1.2, Cre07.g321700.t1.2, Cre10.g466500.t1.2, Cre16.g678200.t1.1, Cre16.g678200.t2.1, Cre04.g216100.t1.1, Cre09.g403200.t1.2, Cre09.g403200.t2.1, Cre01.g044800.t1.2, Cre02.g095137.t1.1, Cre02.g095137.t2.1, Cre16.g658400.t1.2, Cre17.g700950.t1.2, Cre03.g183850.t1.2, Cre06.g306350.t1.2, Cre07.g334800.t1.2, Cre07.g334800.t2.1, Cre03.g199800.t1.1, Cre09.g396600.t1.1, Cre01.g006100.t1.2, Cre12.g487900.t1.2, Cre06.g291650.t1.2, Cre12.g559950.t1.2, Cre02.g141400.t1.2

Subsystem: Pyruvate metabolism